# Cardiolipin Biosynthesis CL(16:0/20:2(11Z,14Z)/18:0/22:5(7Z,10Z,13Z,16Z,19Z)) (SMP0207042)

Organism: Homo sapiens
Category: Metabolite Pathway / Metabolic

## Description
Cardiolipin (CL) is an important component of the inner mitochondrial membrane where it constitutes about 20% of the total lipid composition. It is essential for the optimal function of numerous enzymes that are involved in mitochondrial energy metabolism (Wikipedia). Cardiolipin biosynthesis occurs mainly in the mitochondria, but there also exists an alternative synthesis route for CDP-diacylglycerol that takes place in the endoplasmic reticulum. This second route may supplement this pathway. All membrane-localized enzymes are coloured dark green in the image. First, dihydroxyacetone phosphate (or glycerone phosphate) from glycolysis is used by the cytosolic enzyme glycerol-3-phosphate dehydrogenase [NAD(+)] to synthesize sn-glycerol 3-phosphate. Second, the mitochondrial outer membrane enzyme glycerol-3-phosphate acyltransferase esterifies an acyl-group to the sn-1 position of sn-glycerol 3-phosphate to form 1-acyl-sn-glycerol 3-phosphate (lysophosphatidic acid or LPA). Third, the enzyme 1-acyl-sn-glycerol-3-phosphate acyltransferase converts LPA into phosphatidic acid (PA or 1,2-diacyl-sn-glycerol 3-phosphate) by esterifying an acyl-group to the sn-2 position of the glycerol backbone. PA is then transferred to the inner mitochondrial membrane to continue cardiolipin synthesis. Fourth, magnesium-dependent phosphatidate cytidylyltransferase catalyzes the conversion of PA into CDP-diacylglycerol. Fifth, CDP-diacylglycerol--glycerol-3-phosphate 3-phosphatidyltransferase synthesizes phosphatidylglycerophosphate (PGP). Sixth, phosphatidylglycerophosphatase and protein-tyrosine phosphatase dephosphorylates PGP to form phosphatidylglycerol (PG). Last, cardiolipin synthase catalyzes the synthesis of cardiolipin by transferring a phosphatidyl group from a second CDP-diacylglycerol to PG. It requires a divalent metal cation cofactor.

## Reactions among these elements
1. Dihydroxyacetone phosphate + NADH => Glycerol 3-phosphate + NAD; catalyst: Glycerol-3-phosphate dehydrogenase [NAD(+)], cytoplasmic (GPD1)
2. LysoPA(16:0/0:0) + Eicosadienoyl-CoA => Coenzyme A + PA(16:0/20:2(11Z,14Z)); catalyst: 1-Acyl-sn-glycerol-3-phosphate acyltransferase epsilon

## Proteins
Glycerol-3-phosphate dehydrogenase [NAD(+)], cytoplasmic (GPD1, P21695); 1-Acyl-sn-glycerol-3-phosphate acyltransferase epsilon (AGPAT5, Q9NUQ2); Phosphatidate cytidylyltransferase 2 (CDS2, O95674); CDP-diacylglycerol--glycerol-3-phosphate 3-phosphatidyltransferase, mitochondrial (PGS1, Q32NB8); Phosphatidylglycerophosphatase and protein-tyrosine phosphatase 1 (PTPMT1, Q8WUK0); Cardiolipin synthase (CRLS1, Q9UJA2); Glycerol-3-phosphate acyltransferase

## Genes in the diagram
GPAM

## Metabolites
CDP-DG(18:0/22:5(7Z,10Z,13Z,16Z,19Z)); Coenzyme A; Cytidine monophosphate; Cytidine triphosphate; Dihydroxyacetone phosphate; Eicosadienoyl-CoA; Glycerol 3-phosphate; Hydrogen Ion; LysoPA(16:0/0:0); NAD; NADH; PA(16:0/20:2(11Z,14Z)); PG(16:0/16:0); Phosphate; Pyrophosphate; Water

## References
PMID 16678169, PMID 21173190, PMID 22409430, PMID 18238778, PMID 16460752, PMID 24549054, PMID 7772607, PMID 14702039, PMID 17974005